MetaCyc:chorismate biosynthesis from 3-dehydroquinate in Arabidopsis thaliana
Subsystem of Model Exported from COBRA Toolbox (emilpaulitz/PCM), a genome-scale metabolic model of Arabidopsis thaliana. It holds 5 reactions and 1 gene.

1. 3-dehydroquinate hydro-lyase, EC 4.2.1.10
   3-Dehydroquinate ⇌ H2O, water + 3-Dehydroshikimate  (chloroplast)

2. shikimate:NADP+ 3-oxidoreductase, EC 1.1.1.25, 1.1.1.282
   NADPH + H+, proton + 3-Dehydroshikimate → NADP+ + Shikimate  (chloroplast)

3. SA kinase, EC 2.7.1.71
   Adenosine 5-triphosphate + Shikimate → Adenosine 5-diphosphate + H+, proton + Shikimate 3-phosphate  (chloroplast)

4. phosphoenolpyruvate:3-phosphoshikimate 5-O-(1-carboxyvinyl)-transferase, EC 2.5.1.19
   Phosphoenolpyruvate + Shikimate 3-phosphate ⇌ Orthophosphate + 5-Enolpyruvyl-shikimate-3-phosphate  (chloroplast)

5. 5-O-(1-Carboxyvinyl)-3-phosphoshikimate phosphate-lyase (chorismate-forming), EC 4.2.3.5
   5-Enolpyruvyl-shikimate-3-phosphate → Orthophosphate + Chorismate  (chloroplast)
   Genes: GH714_008726